One subsystem of KBase model GCF_000454045.1, a genome-scale metabolic model of Rhodococcus erythropolis CCM2595: 13 reactions and 14 genes.
The model file names no subsystems; reactions are grouped by the subsystem or pathway that their identifiers have in BiGG, VMH, KEGG or MetaCyc, so a group may be only a fragment of its pathway.

reaction | equation | compartment | EC | gene rule | PMID
ATP:D-ribose 5-phosphotransferase | ATP + D-Ribose <=> ADP + H+ + ribose-5-phosphate | cytosol | 2.7.1.15 | O5Y_RS17345 and O5Y_RS24880 | -
D-ribose-5-phosphate aldose-ketose-isomerase | ribose-5-phosphate <=> D-Ribulose5-phosphate | cytosol | 5.3.1.6 | O5Y_RS17535 | -
D-Ribulose-5-phosphate 3-epimerase | D-Ribulose5-phosphate <=> D-Xylulose5-phosphate | cytosol | 5.1.3.1 | O5Y_RS13710 | -
D-Xylulose 5-phosphate D-glyceraldehyde-3-phosphate-lyase (adding phosphate; acetyl-phosphate-forming) | Phosphate + D-Xylulose5-phosphate => H2O + Glyceraldehyde3-phosphate + Acetylphosphate | cytosol | 4.1.2.22, 4.1.2.9 | O5Y_RS18100 | -
sedoheptulose-7-phosphate:D-glyceraldehyde-3-phosphate glyceronetransferase | Glyceraldehyde3-phosphate + Sedoheptulose7-phosphate <=> D-fructose-6-phosphate + D-Erythrose4-phosphate | cytosol | 2.2.1.2 | O5Y_RS13835 | -
2-deoxy-D-ribose-5-phosphate acetaldehyde-lyase (D-glyceraldehyde-3-phosphate-forming) | deoxyribose-5-phosphate <=> Acetaldehyde + Glyceraldehyde3-phosphate | cytosol | 4.1.2.4 | O5Y_RS07525 | -
Sedoheptulose-7-phosphate:D-glyceraldehyde-3-phosphate glycolaldehyde transferase | Glyceraldehyde3-phosphate + Sedoheptulose7-phosphate <=> ribose-5-phosphate + D-Xylulose5-phosphate | cytosol | 2.2.1.1 | O5Y_RS13840 | -
ATP:D-ribose-5-phosphate diphosphotransferase | ATP + ribose-5-phosphate <=> AMP + H+ + PRPP | cytosol | 2.7.6.1 | O5Y_RS20055 | -
Deoxyribokinase | ADP + H+ + deoxyribose-5-phosphate <=> ATP + Thyminose | cytosol | 2.7.1.15 | O5Y_RS17345 and O5Y_RS24880 | -
ATP:D-Gluconate 6-phosphotransferase | ATP + GLCN <=> ADP + H+ + 6-Phospho-D-gluconate | cytosol | 2.7.1.12 | O5Y_RS25070 | -
6-Phospho-D-gluconate:NADP+ 2-oxidoreductase (decarboxylating) | NADP + 6-Phospho-D-gluconate => NADPH + CO2 + D-Ribulose5-phosphate | cytosol | 1.1.1.351, 1.1.1.44 | O5Y_RS14120 and O5Y_RS00015 | -
beta-D-Glucose-6-phosphate:NADP+ 1-oxoreductase | NADP + beta-D-Glucose 6-phosphate <=> NADPH + H+ + 6-phospho-D-glucono-1-5-lactone | cytosol | 1.1.1.49 | O5Y_RS13830 | -
6-Phospho-D-glucono-1,5-lactone lactonohydrolase | H2O + 6-phospho-D-glucono-1-5-lactone => H+ + 6-Phospho-D-gluconate | cytosol | 3.1.1.31 | O5Y_RS13820 | -

Subsystem: Pentose phosphate pathway